One subsystem of Lactobacillus casei strain LC5 (Tjmoutinho/Lactobacillus), a genome-scale metabolic model of Lacticaseibacillus casei: 4 reactions and 3 genes.
The model file names no subsystems; reactions are grouped by the subsystem or pathway that their identifiers have in BiGG, VMH, KEGG or MetaCyc, so a group may be only a fragment of its pathway.

- Palmitoyl-CoA + Retinol <=> CoA + Retinol palmitate in the cytosol. Palmitoyl-CoA:retinol O-acyltransferase (EC 2.3.1.76), encoded by 1582__SBML_DOTcSBML_DOT__peg_._964.
- Retinol + Acyl-CoA <=> CoA + H+ + Retinyl ester in the cytosol. Acyl-CoA:retinol O-acyltransferase (EC 2.3.1.76), encoded by 1582__SBML_DOTcSBML_DOT__peg_._964.
- NAD + Retinol <=> NADH + H+ + Retinal in the cytosol. Retinol:NAD+ oxidoreductase (EC 1.1.1.1, 1.1.1.105), encoded by 1582__SBML_DOTcSBML_DOT__peg_._2748 or 1582__SBML_DOTcSBML_DOT__peg_._714.
- Palmitoyl-CoA + 11-cis-Retinol <=> CoA + 11-cis-Retinyl palmitate in the cytosol. Palmitoyl-CoA:retinol O-acyltransferase (EC 2.3.1.76), encoded by 1582__SBML_DOTcSBML_DOT__peg_._964.

Genes: 1582__SBML_DOTcSBML_DOT__peg_._964, 1582__SBML_DOTcSBML_DOT__peg_._2748, 1582__SBML_DOTcSBML_DOT__peg_._714

Subsystem: Retinol metabolism